A KEGG organism pathway
Organism: Corynebacterium diphtheriae HC02 (Prokaryotes > Bacteria > Actinomycetota > Corynebacterium)
Genes are placed on KEGG's reference pathway by orthology. The organism may not use every step.

[Reaction sequence 1 (genes listed for only part of it)]
1) Chorismate <=> Isochorismate (R01717, EC 5.4.4.2). Catalysed by isochorismate synthase: menF (CDHC02_1021).
2) Isochorismate => 2-Succinyl-5-enolpyruvyl-6-hydroxy-3-cyclohexene-1-carboxylate. Isochorismate + 2-Oxoglutarate <=> 2-Succinyl-5-enolpyruvyl-6-hydroxy-3-cyclohexene-1-carboxylate + CO2 (R08165, EC 2.2.1.9). Catalysed by 2-succinyl-5-enolpyruvyl-6-hydroxy-3-cyclohexene-1-carboxylate synthase: menD (CDHC02_0373).
3) 2-Succinyl-5-enolpyruvyl-6-hydroxy-3-cyclohexene-1-carboxylate => (1R,6R)-6-Hydroxy-2-succinylcyclohexa-2,4-diene-1-carboxylate. Reaction R08166. No gene is listed for this step.
4) (1R,6R)-6-Hydroxy-2-succinylcyclohexa-2,4-diene-1-carboxylate => 2-Succinylbenzoate. 2-Succinylbenzoate + H2O <=> (1R,6R)-6-Hydroxy-2-succinylcyclohexa-2,4-diene-1-carboxylate (R04031, EC 4.2.1.113). Catalysed by o-succinylbenzoate synthase: menC (CDHC02_0372).
5) 2-Succinylbenzoate => 2-Succinylbenzoyl-CoA. ATP + 2-Succinylbenzoate + CoA <=> AMP + Diphosphate + 2-Succinylbenzoyl-CoA (R04030, EC 6.2.1.26). Catalysed by o-succinylbenzoate---CoA ligase: CDHC02_0370.
6) 2-Succinylbenzoyl-CoA <=> 1,4-Dihydroxy-2-naphthoyl-CoA. 2-Succinylbenzoyl-CoA <=> 1,4-Dihydroxy-2-naphthoyl-CoA + H2O (R07263, EC 4.1.3.36). Catalysed by naphthoate synthase: menB (CDHC02_0371).
7) 1,4-Dihydroxy-2-naphthoyl-CoA => 1,4-Dihydroxy-2-naphthoate. Reaction R07262. No gene is listed for this step.
8) 1,4-Dihydroxy-2-naphthoate + all-trans-Polyprenyl diphosphate => Demethylmenaquinol. all-trans-Polyprenyl diphosphate + 1,4-Dihydroxy-2-naphthoate <=> Demethylmenaquinol + Diphosphate + CO2 (R10757, EC 2.5.1.74). Catalysed by 1,4-dihydroxy-2-naphthoate polyprenyltransferase: menA (CDHC02_0368).
9) Demethylmenaquinol => Menaquinol. Demethylmenaquinol + S-Adenosyl-L-methionine <=> Menaquinol + S-Adenosyl-L-homocysteine (R09736, EC 2.1.1.163). Catalysed by demethylmenaquinone methyltransferase / 2-methoxy-6-polyprenyl-1,4-benzoquinol methylase: ubiE (CDHC02_0375).

[Further reactions]
- 2-Methoxy-6-all-trans-polyprenyl-1,4-benzoquinol => 5-Methoxy-2-methyl-3-(all-trans-polyprenyl)benzene-1,4-diol. S-Adenosyl-L-methionine + 2-Methoxy-6-all-trans-polyprenyl-1,4-benzoquinol <=> S-Adenosyl-L-homocysteine + 5-Methoxy-2-methyl-3-(all-trans-polyprenyl)benzene-1,4-diol (R09737, EC 2.1.1.201). Catalysed by demethylmenaquinone methyltransferase / 2-methoxy-6-polyprenyl-1,4-benzoquinol methylase: ubiE.
- 2-Polyprenyl-6-methoxy-1,4-benzoquinone + S-Adenosyl-L-methionine <=> 2-Polyprenyl-3-methyl-6-methoxy-1,4-benzoquinone + S-Adenosyl-L-homocysteine (R08774). Catalysed by demethylmenaquinone methyltransferase / 2-methoxy-6-polyprenyl-1,4-benzoquinol methylase: ubiE.

Name of this pathway: Ubiquinone and other terpenoid-quinone biosynthesis - Corynebacterium diphtheriae HC02
KEGG pathway cde00130
Class: Metabolism > Metabolism of cofactors and vitamins
